One subsystem of Dino_base (Unsaif/metabolic_modelling_advancements), a genome-scale metabolic model of an organism or community that the file does not name: 12 reactions and 17 genes.
The model file names no subsystems; reactions are grouped by the subsystem or pathway that their identifiers have in BiGG, VMH, KEGG or MetaCyc, so a group may be only a fragment of its pathway.

- D-Alanyl-D-alanine + H2O -> 2 D-Alanine in the cytosol. D-alanine-D-alanine dipeptidase (EC 3.4.13.22), encoded by WP_012179809.1.
- H2O + Two disacharide linked murein units, pentapeptide crosslinked tetrapeptide (A2pm->D-ala) (middle of chain) -> Two linked disacharide pentapeptide and tetrapeptide murein units (uncrosslinked, middle of chain) in the periplasm. Murein D,D-endopeptidase (murein5px4p) (periplasm), encoded by WP_012178875.1 or WP_012179998.1.
- H2O + Three disacharide linked murein units (tetrapeptide crosslinked tetrapeptide (A2pm->D-ala) & tetrapeptide corsslinked tetrapeptide (A2pm->D-ala)) (middle of chain) -> Three disacharide linked murein units (tetrapeptide crosslinked tetrapeptide (A2pm->D-ala), one uncrosslinked tetrapaptide) (middle of chain) in the periplasm. Murein D,D-endopeptidase (murein4px4px4p) (periplasm), encoded by WP_012178875.1 or WP_012179998.1.
- Three disacharide linked murein units (tetrapeptide crosslinked tetrapeptide (A2pm->D-ala), one uncrosslinked tetrapaptide) (middle of chain) -> N-Acetyl-D-glucosamine(anhydrous)N-Acetylmuramyl-tetrapeptide + Two disacharide linked murein units, tetrapeptide corsslinked tetrapeptide (A2pm->D-ala) (middle of chain) in the periplasm. Murein lytic transglycosylase (murein4px4p4p) (periplasm), encoded by WP_012176698.1 or WP_012176832.1 or WP_012178277.1 or WP_012178536.1 or WP_012178806.1 or WP_012180101.1 or WP_044029513.1.
- N-Acetyl-D-glucosamine(anhydrous)N-Acetylmuramyl-tetrapeptide + H2O -> L-alanine-D-glutamate-meso-2,6-diaminoheptanedioate-D-alanine + N-Acetyl-D-glucosamine(anhydrous)N-Acetylmuramic acid in the periplasm. N-Acetyl-D-glucosamine(anhydrous)N-Acetylmuramyl-tetrapeptide amidase (periplasm), encoded by WP_050757880.1.
- H2O + Two disacharide linked murein units, tetrapeptide corsslinked tetrapeptide (A2pm->D-ala) (middle of chain) -> Two linked disacharide tetrapeptide murein units (uncrosslinked, middle of chain) in the periplasm. Murein D,D-endopeptidase (murein4px4p) (periplasm), encoded by WP_012178875.1 or WP_012179998.1.
- Two linked disacharide tetrapeptide murein units (uncrosslinked, middle of chain) -> 2 N-Acetyl-D-glucosamine(anhydrous)N-Acetylmuramyl-tetrapeptide in the periplasm. Murein lytic transglycosylase (murein4p4p) (periplasm), encoded by WP_012176698.1 or WP_012176832.1 or WP_012178277.1 or WP_012178536.1 or WP_012178806.1 or WP_012180101.1 or WP_044029513.1.
- H2O + Two disacharide linked murein units, tripeptide crosslinked tripeptide (A2pm->A2pm) (middle of chain) -> Two linked disacharide tripeptide murein units (uncrosslinked, middle of chain) in the periplasm. Murein L,D-endopeptidase (murein3px3p) (periplasm), encoded by WP_007803467.1 or WP_012177040.1 or WP_012177041.1 or WP_012177318.1 or WP_012177848.1 or WP_012180127.1.
- Two linked disacharide tripeptide murein units (uncrosslinked, middle of chain) -> 2 N-Acetyl-D-glucosamine(anhydrous)N-Acetylmuramyl-tripeptide in the periplasm. Murein lytic transglycosylase (murein3p3p) (periplasm), encoded by WP_012176698.1 or WP_012176832.1 or WP_012178277.1 or WP_012178536.1 or WP_012178806.1 or WP_012180101.1 or WP_044029513.1.
- N-Acetyl-D-glucosamine(anhydrous)N-Acetylmuramyl-tripeptide + H2O -> L-alanine-D-glutamate-meso-2,6-diaminoheptanedioate + N-Acetyl-D-glucosamine(anhydrous)N-Acetylmuramic acid in the periplasm. N-Acetyl-D-glucosamine(anhydrous)N-Acetylmuramyl-tripeptide amidase (periplasm), encoded by WP_050757880.1.
- H2O + Two disacharide linked murein units, pentapeptide corsslinked tripeptide (A2pm->A2pm) (middle of chain) -> Two linked disacharide pentapeptide and tripeptide murein units (uncrosslinked, middle of chain) in the periplasm. Murein L,D-endopeptidase (murein5px3p) (periplasm), encoded by WP_007803467.1 or WP_012177040.1 or WP_012177041.1 or WP_012177318.1 or WP_012177848.1 or WP_012180127.1.
- Two linked disacharide tetrapeptide and tripeptide murein units (uncrosslinked, middle of chain) -> N-Acetyl-D-glucosamine(anhydrous)N-Acetylmuramyl-tripeptide + N-Acetyl-D-glucosamine(anhydrous)N-Acetylmuramyl-tetrapeptide in the periplasm. Murein lytic transglycosylase (murein4p3p) (periplasm), encoded by WP_012176698.1 or WP_012176832.1 or WP_012178277.1 or WP_012178536.1 or WP_012178806.1 or WP_012180101.1 or WP_044029513.1.

Genes: WP_050757880.1, WP_012179809.1, WP_012178875.1, WP_012179998.1, WP_007803467.1, WP_012177040.1, WP_012177041.1, WP_012177318.1, WP_012177848.1, WP_012180127.1, WP_012176698.1, WP_012176832.1, WP_012178277.1, WP_012178536.1, WP_012178806.1, WP_012180101.1, WP_044029513.1

Subsystem: Murein Recycling